Peptidoglycan Metabolism in Limosilactobacillus reuteri
Subsystem of Lreu_LR9 (Lactobacillus_reuteri_MM41A_GEM), a genome-scale metabolic model of Limosilactobacillus reuteri. It holds 6 reactions and 4 genes.
The model file names no subsystems; reactions are grouped by the subsystem or pathway that their identifiers have in BiGG, VMH, KEGG or MetaCyc, so a group may be only a fragment of its pathway.

1. UDP N acetylmuramoyl L alanyl D glutamate lysine synthetase alpha glutamate (UAAGLS1), EC 6.3.2.7
   ATP + L-Lysine + UDP-N-acetylmuramoyl-L-alanyl-D-glutamate -> ADP + 2 H+ + Phosphate + UDP-N-acetylmuramoyl-L-alanyl-D-glutamyl-L-lysine  (cytosol)
   Genes: DKZ35_09400

2. UDP N acetylmuramoyl L alanyl D glutamyl L lysyl D alanyl D alanine synthetase alpha glutamate (UGLDDS1), EC 6.3.2.10, 6.3.2.4
   D-Alanyl-D-alanine + ATP + UDP-N-acetylmuramoyl-L-alanyl-D-glutamyl-L-lysine -> ADP + Phosphate + UDP-N-acetylmuramoyl-L-alanyl-D-glutamyl-L-lysyl-D-alanyl-D-alanine  (cytosol)
   Genes: DKZ35_05390
   MetaNetX MNXR105087

3. Phospho N acetylmuramoyl pentapeptide transferase alpha glutamate (PAPPT1), EC 2.7.8.13
   UDP-N-acetylmuramoyl-L-alanyl-D-glutamyl-L-lysyl-D-alanyl-D-alanine + Undecaprenyl phosphate -> Undecaprenyl-diphospho-N-acetylmuramoyl-L-alanyl-D-glutamyl-L-lysyl-D-alanyl-D-alanine + UMP  (cytosol)
   Genes: DKZ35_00065
   MetaNetX MNXR102371

4. UDP N acetylglucosamine N acetylmuramyl pentapeptide pyrophosphoryl undecaprenol N acetylglucosamine transferase (UAGPT1), EC 2.4.1.227
   Undecaprenyl-diphospho-N-acetylmuramoyl-L-alanyl-D-glutamyl-L-lysyl-D-alanyl-D-alanine + UDP-N-acetyl-D-glucosamine -> H+ + Undecaprenyl-diphospho-N-acetylmuramoyl-(N-acetylglucosamine)-L-alanyl-D-glutamyl-L-lysyl-D-alanyl-D-alanine + UDP  (cytosol)
   Genes: DKZ35_00075
   MetaNetX MNXR105035

5. UDP-N-acetylmuramoyl-L-alanyl-D-glutamyl-L-lysyl-D-alanyl-D-alanine synthetase (gamma-glutamate) (UGLDDS2), EC 6.3.2.10
   D-Alanyl-D-alanine + ATP + UDP-N-acetylmuramoyl-L-alanyl-gamma-D-glutamyl-L-lysine -> ADP + H+ + Phosphate + UDP-N-acetylmuramoyl-L-alanyl-gamma-D-glutamyl-L-lysyl-D-alanyl-D-alanine  (cytosol)
   Genes: DKZ35_05390

6. UDP N acetylmuramoyl L alanyl D glutamyl meso 2 6 diaminopimeloyl D alanyl D lactate synthetase (UGMDDS2)
   D Alanyl D lactate [default] + ATP [cytosol] + UDP-N-acetylmuramoyl-L-alanyl-D-gamma-glutamyl-meso-2,6-diaminopimelate [cytosol] -> ADP [cytosol] + H+ [cytosol] + Phosphate [cytosol] + UDP N acetylmuramoyl L alanyl D glutamyl meso 2 6 diaminopimeloyl D alanyl D lactate [default]
   Genes: DKZ35_05390

Genes: DKZ35_00065, DKZ35_09400, DKZ35_00075, DKZ35_05390